iCN718 strain model 470.1822: Histidine metabolism
Organism: Acinetobacter baumannii strain 470.1822
18 reactions and 28 genes.

1. ATP phosphoribosyltransferase, EC 2.4.2.17
   ATP C10H12N5O13P3 + 5-Phospho-alpha-D-ribose 1-diphosphate -> Diphosphate + 1-(5-Phosphoribosyl)-ATP  (cytosol)
   Genes: ABAYE2593 or ABAYE3132

2. Phosphoribosyl-ATP pyrophosphatase, EC 3.6.1.31
   H2O + 1-(5-Phosphoribosyl)-ATP -> H+ + Diphosphate + 1-(5-Phosphoribosyl)-AMP  (cytosol)
   Genes: ABAYE3428

3. Phosphoribosyl-AMP cyclohydrolase, EC 3.5.4.19
   H2O + 1-(5-Phosphoribosyl)-AMP -> 1-(5-Phosphoribosyl)-5-[(5-phosphoribosylamino)methylideneamino]imidazole-4-carboxamide  (cytosol)
   Genes: ABAYE3428

4. 1-(5-phosphoribosyl)-5-[(5-phosphoribosylamino)methylideneamino)imidazole-4-carboxamide isomerase, EC 5.3.1.16
   1-(5-Phosphoribosyl)-5-[(5-phosphoribosylamino)methylideneamino]imidazole-4-carboxamide -> 5-[(5-phospho-1-deoxyribulos-1-ylamino)methylideneamino]-1-(5-phosphoribosyl)imidazole-4-carboxamide  (cytosol)
   Genes: ABAYE0250

5. Imidazole-glycerol-3-phosphate synthase, EC 2.4.2.-, 4.1.3.-, 4.3.2.
   L-Glutamine + 5-[(5-phospho-1-deoxyribulos-1-ylamino)methylideneamino]-1-(5-phosphoribosyl)imidazole-4-carboxamide -> 5-Amino-1-(5-Phospho-D-ribosyl)imidazole-4-carboxamide + D-erythro-1-(Imidazol-4-yl)glycerol 3-phosphate + L-Glutamate + H+  (cytosol)
   Genes: ABAYE0243 or ABAYE0253

6. Imidazoleglycerol-phosphate dehydratase, EC 4.2.1.19
   D-erythro-1-(Imidazol-4-yl)glycerol 3-phosphate -> H2O + 3-(Imidazol-4-yl)-2-oxopropyl phosphate  (cytosol)
   Genes: ABAYE0254

7. Histidinol-phosphate transaminase, EC 2.6.1.9
   L-Glutamate + 3-(Imidazol-4-yl)-2-oxopropyl phosphate -> 2-Oxoglutarate + L-Histidinol phosphate  (cytosol)
   Genes: ABAYE3130

8. Histidinol-phosphatase, EC 3.1.3.15
   H2O + L-Histidinol phosphate -> L-Histidinol + Phosphate  (cytosol)

9. Histidinol dehydrogenase, EC 1.1.1.23
   H2O + L-Histidinol + 2 Nicotinamide adenine dinucleotide -> 3 H+ + L-Histidine + 2 Nicotinamide adenine dinucleotide - reduced  (cytosol)
   Genes: ABAYE3131

10. HnRNP arginine N methyltransferase, EC 2.1.1.-
   S-Adenosyl-L-methionine + L-Histidine -> N pai Methyl L histidine C7H11N3O2 + S-Adenosyl-L-homocysteine + H+  (cytosol)
   Genes: ABAYE0624 or ABAYE2481 or ABAYE2566 or ABAYE2771 or ABAYE2871

11. Histidyl-tRNA synthetase, EC 6.1.1.21
   ATP C10H12N5O13P3 + L-Histidine + TRNA(His) -> AMP C10H12N5O7P + L-Histidyl-tRNA(His) + Diphosphate  (cytosol)
   Genes: ABAYE3262

12. Histidase r, EC 4.3.1.3
   L-Histidine -> Ammonium + Urocanate  (cytosol)
   Genes: ABAYE0076

13. Urocanase, EC 4.2.1.49
   H2O + Urocanate -> 4-Imidazolone-5-propanoate  (cytosol)
   Genes: ABAYE0075

14. Imidazolonepropionase, EC 3.5.2, 3.5.2.7
   4-Imidazolone-5-propanoate + H2O -> N-Formimidoyl-L-glutamate + H+  (cytosol)
   Genes: ABAYE0078

15. Formimidoylglutamase, EC 3.5.3.8
   N-Formimidoyl-L-glutamate + H2O + H+ -> Formamide + L-Glutamate  (cytosol)
   Genes: ABAYE0079

16. Histidine decarboxylase, EC 4.1.1.22, 4.1.1.28
   2 H+ + L-Histidine <-> CO2 + Histamine extracellular  (cytosol)
   Genes: ABAYE1098

17. Imidazole acetaldeyde dehydrogenase, EC 1.2.1.3
   H2O + Imidazole-4-acetaldehyde + Nicotinamide adenine dinucleotide -> 2 H+ + Imidazole-4-acetate + Nicotinamide adenine dinucleotide - reduced  (cytosol)
   Genes: ABAYE1028 or ABAYE1460 or ABAYE2333 or ABAYE2837

18. FBFMO
   2 Hydantoin-propionate <-> 2 Imidazole-4-acetate + O2  (cytosol)
   Genes: ABAYE0129 or ABAYE0435 or ABAYE2606 or ABAYE2614

Genes: ABAYE2593, ABAYE3132, ABAYE3428, ABAYE0250, ABAYE0243, ABAYE0253, ABAYE0254, ABAYE3130, ABAYE3131, ABAYE0624, ABAYE2481, ABAYE2566, ABAYE2771, ABAYE2871, ABAYE3262, ABAYE0076, ABAYE0075, ABAYE0078, ABAYE0079, ABAYE1028, ABAYE1460, ABAYE2333, ABAYE2837, ABAYE1098, ABAYE0129, ABAYE0435, ABAYE2606, ABAYE2614